PHAs Metabolism in an organism or community that the file does not name
Subsystem of SRR9275038.asm1 (Gibbons-Lab/2021_microbiome_course_data), a genome-scale metabolic model of an organism or community that the file does not name. It holds 68 reactions and 2 genes.
The model file names no subsystems; reactions are grouped by the subsystem or pathway that their identifiers have in BiGG, VMH, KEGG or MetaCyc, so a group may be only a fragment of its pathway.

- 3-Oxodecanoyl-CoA + H+ + NADPH <=> (R)-Hydroxydecanoyl-CoA + NADP+ in the cytosol. 3R  3 Hydroxyacyl CoANADP oxidoreductase (EC 1.1.1.36), encoded by k141_57_161.
- (R)-Hydroxydecanoyl-CoA + H2O => 3 hydroxydecanoic acid + CoA + H+ in the cytosol. R hydroxy acyl CoA thioesterase  C100, encoded by k141_61_148.
- 3 hydroxydecanoic acid + ATP + CoA => (R)-Hydroxydecanoyl-CoA + AMP + Diphosphate in the cytosol. R 3 Hydroxyacid Acyl CoA Synthetase  C100, no gene assigned.
- 3-Oxododecanoyl-CoA + H+ + NADPH <=> (R)-3-Hydroxydodecanoyl-CoA + NADP+ in the cytosol. R  Hydroxyacyl CoANADP oxidoreductase, encoded by k141_57_161.
- (R)-3-Hydroxydodecanoyl-CoA + H2O => 3 Hydroxydodecanoic acid + CoA + H+ in the cytosol. R hydroxy acyl CoA thioesterase  C120, encoded by k141_61_148.
- 3 Hydroxydodecanoic acid + ATP + CoA => (R)-3-Hydroxydodecanoyl-CoA + AMP + Diphosphate in the cytosol. R 3 Hydroxyacid Acyl CoA Synthetase  C120, no gene assigned.
- 3 oxo 5Z dodedecenyl CoA + H+ + NADPH <=> (R)-Hydroxydodecanoyl-5-en-CoA + NADP+ in the cytosol. R  Hydroxyacyl CoANADP oxidoreductase, encoded by k141_57_161.
- (R)-Hydroxydodecanoyl-5-en-CoA + H2O => 3 Hydroxydodecanoic 5 en acid + CoA + H+ in the cytosol. R hydroxy acyl CoA thioesterase  C121, encoded by k141_61_148.
- 3 Hydroxydodecanoic 5 en acid + ATP + CoA => (R)-Hydroxydodecanoyl-5-en-CoA + AMP + Diphosphate in the cytosol. R 3 Hydroxyacid Acyl CoA Synthetase  C121, no gene assigned.
- 3 oxo 6Z dodedecenyl CoA + H+ + NADPH <=> 3 hydroxy 6Z dodedecenyl CoA + NADP+ in the cytosol. R  Hydroxyacyl CoANADP oxidoreductase, encoded by k141_57_161.
- 3 hydroxy 6Z dodedecenyl CoA + H2O => 3 Hydroxydodecanoic 6 en acid + CoA + H+ in the cytosol. R hydroxy acyl CoA thioesterase  C121d6, encoded by k141_61_148.
- 3 Hydroxydodecanoic 6 en acid + ATP + CoA => 3 hydroxy 6Z dodedecenyl CoA + AMP + Diphosphate in the cytosol. R 3 Hydroxyacid Acyl CoA Synthetase  C121d6, no gene assigned.
- 3-Oxotetradecanoyl-CoA + H+ + NADPH <=> (R)-3-hydroxytetradecanoyl-coa + NADP+ in the cytosol. 3R  3 Hydroxyacyl CoANADP oxidoreductase (EC 1.1.1.36), encoded by k141_57_161.
- (R)-3-hydroxytetradecanoyl-coa + H2O => 3 Hydroxytetradecanoic acid + CoA + H+ in the cytosol. R hydroxy acyl CoA thioesterase  C140, encoded by k141_61_148.
- 3 Hydroxytetradecanoic acid + ATP + CoA => (R)-3-hydroxytetradecanoyl-coa + AMP + Diphosphate in the cytosol. R 3 Hydroxyacid Acyl CoA Synthetase  C140, no gene assigned.
- 3 oxo 5Z tetradecenyl CoA + H+ + NADPH <=> 3 hydroxy 5Z tetradecenyl CoA + NADP+ in the cytosol. R  Hydroxyacyl CoANADP oxidoreductase, encoded by k141_57_161.
- 3 hydroxy 5Z tetradecenyl CoA + H2O => 3 hydroxy 5Z tetradecenic acid + CoA + H+ in the cytosol. R hydroxy acyl CoA thioesterase  C141, encoded by k141_61_148.
- 3 hydroxy 5Z tetradecenic acid + ATP + CoA => 3 hydroxy 5Z tetradecenyl CoA + AMP + Diphosphate in the cytosol. R 3 Hydroxyacid Acyl CoA Synthetase  C141, no gene assigned.
- 3 oxo 7Z tetradecenyl CoA + H+ + NADPH <=> (R)-3-hydroxy-cis-myristol-7-eoyl-CoA + NADP+ in the cytosol. R  Hydroxyacyl CoANADP oxidoreductase, encoded by k141_57_161.
- (R)-3-hydroxy-cis-myristol-7-eoyl-CoA + H2O => 3 hydroxy cis myristol 7 en + CoA + H+ in the cytosol. R hydroxy acyl CoA thioesterase  C141, encoded by k141_61_148.
- 3 hydroxy cis myristol 7 en + ATP + CoA => (R)-3-hydroxy-cis-myristol-7-eoyl-CoA + AMP + Diphosphate in the cytosol. R 3 Hydroxyacid Acyl CoA Synthetase  C141, no gene assigned.
- 3 oxo 5Z 8Z tetradec dienyl CoA + H+ + NADPH <=> 3 hydroxy 5Z 8Z tetradecedienyl CoA + NADP+ in the cytosol. R  Hydroxyacyl CoANADP oxidoreductase, encoded by k141_57_161.
- 3 hydroxy 5Z 8Z tetradecedienyl CoA + H2O => 3 hydroxy 5Z 8Z tetradecedienic acid + CoA + H+ in the cytosol. R hydroxy acyl CoA thioesterase  C142, encoded by k141_61_148.
- 3 hydroxy 5Z 8Z tetradecedienic acid + ATP + CoA => 3 hydroxy 5Z 8Z tetradecedienyl CoA + AMP + Diphosphate in the cytosol. R 3 Hydroxyacid Acyl CoA Synthetase  C142, no gene assigned.
- 3-Oxohexanoyl-CoA + H+ + NADPH <=> (R)-Hydroxyhexanoyl-CoA + NADP+ in the cytosol. 3R  3 Hydroxyacyl CoANADP oxidoreductase (EC 1.1.1.36), encoded by k141_57_161.
- (R)-Hydroxyhexanoyl-CoA + H2O => 3 hydroxyhexanoic acid + CoA + H+ in the cytosol. R hydroxy acyl CoA thioesterase  C60, encoded by k141_61_148.
- 3 hydroxyhexanoic acid + ATP + CoA => (R)-Hydroxyhexanoyl-CoA + AMP + Diphosphate in the cytosol. R 3 Hydroxyacid Acyl CoA Synthetase  C60, no gene assigned.
- 3 oxoheptanoyl CoA + H+ + NADPH <=> 3 Hydroxyheptanoyl CoA + NADP+ in the cytosol. 3R  3 Hydroxyacyl CoANADP oxidoreductase, encoded by k141_57_161.
- 3 Hydroxyheptanoyl CoA + H2O => 3 hydroxyheptanoic acid + CoA + H+ in the cytosol. R hydroxy acyl CoA thioesterase  C70, encoded by k141_61_148.
- 3 hydroxyheptanoic acid + ATP + CoA => 3 Hydroxyheptanoyl CoA + AMP + Diphosphate in the cytosol. R 3 Hydroxyacid Acyl CoA Synthetase  C70, no gene assigned.
- 3-Oxooctanoyl-CoA + H+ + NADPH <=> (R)-Hydroxyoctanoyl-CoA + NADP+ in the cytosol. 3R  3 Hydroxyacyl CoANADP oxidoreductase (EC 1.1.1.36), encoded by k141_57_161.
- (R)-Hydroxyoctanoyl-CoA + H2O => 3 hydroxyoctanoic acid + CoA + H+ in the cytosol. R hydroxy acyl CoA thioesterase  C80, encoded by k141_61_148.
- 3 Oxononanoyl CoA + H+ + NADPH <=> 3 Hydroxynonanoyl CoA + NADP+ in the cytosol. 3R  3 Hydroxyacyl CoANADP oxidoreductase, encoded by k141_57_161.
- 3 Hydroxynonanoyl CoA + H2O => 3 hydroxynonanoic acid + CoA + H+ in the cytosol. R hydroxy acyl CoA thioesterase  C90, encoded by k141_61_148.
- 3 hydroxynonanoic acid + ATP + CoA => 3 Hydroxynonanoyl CoA + AMP + Diphosphate in the cytosol. R 3 Hydroxyacid Acyl CoA Synthetase  C90, no gene assigned.
- 3 Oxophenyldecanoyl CoA + H+ + NADPH <=> 3 Hydroxyphenyldecanoyl CoA + NADP+ in the cytosol. R  Hydroxyacyl CoANADP oxidoreductase, encoded by k141_57_161.
- 3 Hydroxyphenyldecanoyl CoA + H2O => 3 Hydroxy 10 phenyldecanoic acid + CoA + H+ in the cytosol. R hydroxy phenyl acyl CoA thioesterase  Phenyl C100, encoded by k141_61_148.
- 3 Hydroxy 10 phenyldecanoic acid + ATP + CoA => 3 Hydroxyphenyldecanoyl CoA + AMP + Diphosphate in the cytosol. R 3 Hydroxyacid Acyl CoA Synthetase  Phenyl C100, no gene assigned.
- 3 Oxophenylbutanoyl CoA + H+ + NADPH <=> 3 Hydroxyphenylbutanoyl CoA + NADP+ in the cytosol. R  Hydroxyacyl CoANADP oxidoreductase, encoded by k141_57_161.
- 3 Hydroxyphenylbutanoyl CoA + H2O => 3 Hydroxyphenylbutanoic acid + CoA + H+ in the cytosol. R hydroxy phenyl acyl CoA thioesterase  Phenyl C40, encoded by k141_61_148.
- 3 Hydroxyphenylbutanoic acid + ATP + CoA => 3 Hydroxyphenylbutanoyl CoA + AMP + Diphosphate in the cytosol. R 3 Hydroxyacid Acyl CoA Synthetase  Phenyl C40, no gene assigned.
- 3 Oxophenylpentanoyl CoA + H+ + NADPH <=> 3 Hydroxyphenylpentanoyl CoA + NADP+ in the cytosol. R  Hydroxyacyl CoANADP oxidoreductase, encoded by k141_57_161.
- 3 Hydroxyphenylpentanoyl CoA + H2O => 3 Hydroxy 5 phenylpentanoic acic + CoA + H+ in the cytosol. R hydroxy phenyl acyl CoA thioesterase  Phenyl C50, encoded by k141_61_148.
- 3 Hydroxy 5 phenylpentanoic acic + ATP + CoA => 3 Hydroxyphenylpentanoyl CoA + AMP + Diphosphate in the cytosol. R 3 Hydroxyacid Acyl CoA Synthetase  Phenyl C50, no gene assigned.
- 3 Oxophenylhexanoyl CoA + H+ + NADPH <=> 3 Hydroxyphenylhexanoyl CoA + NADP+ in the cytosol. R  Hydroxyacyl CoANADP oxidoreductase, encoded by k141_57_161.
- 3 Hydroxyphenylhexanoyl CoA + H2O => 3 Hydroxy 6 phenylhexanoic acid + CoA + H+ in the cytosol. R hydroxy phenyl acyl CoA thioesterase  Phenyl C60, encoded by k141_61_148.
- 3 Hydroxy 6 phenylhexanoic acid + ATP + CoA => 3 Hydroxyphenylhexanoyl CoA + AMP + Diphosphate in the cytosol. R 3 Hydroxyacid Acyl CoA Synthetase  Phenyl C60, no gene assigned.
- 3 Oxophenylheptanoyl CoA + H+ + NADPH <=> 3 Hydroxyphenylheptanoyl CoA + NADP+ in the cytosol. R  Hydroxyacyl CoANADP oxidoreductase, encoded by k141_57_161.
- 3 Hydroxyphenylheptanoyl CoA + H2O => 3 Hydroxy 7 phenylheptanoic acid + CoA + H+ in the cytosol. R hydroxy phenyl acyl CoA thioesterase  Phenyl C70, encoded by k141_61_148.
- 3 Hydroxy 7 phenylheptanoic acid + ATP + CoA => 3 Hydroxyphenylheptanoyl CoA + AMP + Diphosphate in the cytosol. R 3 Hydroxyacid Acyl CoA Synthetase  Phenyl C70, no gene assigned.
- 3 Oxophenyloctanoyl CoA + H+ + NADPH <=> 3 Hydroxyphenyloctanoyl CoA + NADP+ in the cytosol. R  Hydroxyacyl CoANADP oxidoreductase, encoded by k141_57_161.
- 3 Hydroxyphenyloctanoyl CoA + H2O => 3 Hydroxy 8 phenyloctanoic acid + CoA + H+ in the cytosol. R hydroxy phenyl acyl CoA thioesterase  Phenyl C80, encoded by k141_61_148.
- 3 Hydroxy 8 phenyloctanoic acid + ATP + CoA => 3 Hydroxyphenyloctanoyl CoA + AMP + Diphosphate in the cytosol. R 3 Hydroxyacid Acyl CoA Synthetase  Phenyl C80, no gene assigned.
- 3 Oxophenylnonanoyl CoA + H+ + NADPH <=> 3 Hydroxyphenylnonanoyl CoA + NADP+ in the cytosol. R  Hydroxyacyl CoANADP oxidoreductase, encoded by k141_57_161.
- 3 Hydroxyphenylnonanoyl CoA + H2O => 3 Hydroxy 9 phenylnonanoic acid + CoA + H+ in the cytosol. R hydroxy phenyl acyl CoA thioesterase  Phenyl C90, encoded by k141_61_148.
- 3 Hydroxy 9 phenylnonanoic acid + ATP + CoA => 3 Hydroxyphenylnonanoyl CoA + AMP + Diphosphate in the cytosol. R 3 Hydroxyacid Acyl CoA Synthetase  Phenyl C90, no gene assigned.
- 3 Oxo 6 acetylthiohexanoyl CoA + H+ + NADPH <=> 3 Hydroxy 6 acetylthiohexanoyl CoA + NADP+ in the cytosol. R  Hydroxyacyl CoANADP oxidoreductase, encoded by k141_57_161.
- 3 Hydroxy 6 acetylthiohexanoyl CoA + H2O => 3 Hydroxy 6acetylthiohexanoic acid + CoA + H+ in the cytosol. R hydroxy acetylthio acyl CoA thioesterase  Acetylthio C60, encoded by k141_61_148.
- 3 Hydroxy 6acetylthiohexanoic acid + ATP + CoA => 3 Hydroxy 6 acetylthiohexanoyl CoA + AMP + Diphosphate in the cytosol. R 3 Hydroxyacid Acyl CoA Synthetase  Acetylthio C60, no gene assigned.
- 3 Hydroxy 4Z decenic acid + ATP + CoA => 3 Hydroxy 4Z decenoyl CoA + AMP + Diphosphate in the cytosol. R 3 Hydroxyacid Acyl CoA Synthetase  C101, no gene assigned.
- 3 Hydroxy 4Z decenoyl CoA <=> 2 trans 4 cis decadienoyl CoA + H2O in the cytosol. 3 hydroxyacyl Coa dehydratase   R  3 hydroxy  4Z  decenyl CoA, no gene assigned.
- 3 Hydroxy 4Z decenoyl CoA + H2O => 3 Hydroxy 4Z decenic acid + CoA + H+ in the cytosol. R hydroxy phenyl acyl CoA thioesterase  C101, encoded by k141_61_148.
- 3 Hydroxyhexadecanoic acid + ATP + CoA => 3 Hydroxyhexadecanoyl CoA + AMP + Diphosphate in the cytosol. R 3 Hydroxyacid Acyl CoA Synthetase  C160, no gene assigned.
- 3 Hydroxyhexadecanoyl CoA + H2O => 3 Hydroxyhexadecanoic acid + CoA + H+ in the cytosol. R hydroxy acyl CoA thioesterase  C160, encoded by k141_61_148.
- 3 Hydroxypentanoic acid + ATP + CoA => 3 Hydroxpypentoyl CoA + AMP + Diphosphate in the cytosol. R 3 Hydroxyacid Acyl CoA Synthetase  C50, no gene assigned.
- 3 Hydroxpypentoyl CoA + H2O => 3 Hydroxypentanoic acid + CoA + H+ in the cytosol. R hydroxy acyl CoA thioesterase  C50, encoded by k141_61_148.
- 3 Hydroxy 4 acetylthiobutanoic acid + ATP + CoA => 3 Hydroxy 4 acetylthiobutanyl CoA + AMP + Diphosphate in the cytosol. R 3 Hydroxyacid Acyl CoA Synthetase  Acetylthio C40, no gene assigned.
- 3 Hydroxy 4 acetylthiobutanyl CoA + H2O => 3 Hydroxy 4 acetylthiobutanoic acid + CoA + H+ in the cytosol. R hydroxy acetylthio acyl CoA thioesterase  Acetylthio C40, encoded by k141_61_148.

Genes: k141_61_148, k141_57_161